Propanoate metabolism in Clostridioides difficile M120
Subsystem of 699035.5 (emmamglass/PATHGENN), a genome-scale metabolic model of Clostridioides difficile M120. It holds 10 reactions and 17 genes.
The model file names no subsystems; reactions are grouped by the subsystem or pathway that their identifiers have in BiGG, VMH, KEGG or MetaCyc, so a group may be only a fragment of its pathway.
Gene identifiers with a prefix, such as cdc:CD196_2027, appear to be sequence matches in KEGG and can belong to other species.

1. 2-Hydroxybutyrate:NAD+ oxidoreductase (rxn00741_c), EC 1.1.1.27
   2-Hydroxybutyrate + NAD <-> NADH + H+ + 2-Oxobutyrate  (cytosol)
   Genes: cdc:CD196_2027

2. 2-Oxobutanoate formate lyase (rxn35425_c), EC 2.3.1.-, 2.3.1.54
   CoA + 2-Oxobutyrate <-> Formate + Propionyl-CoA  (cytosol)
   Genes: cale:FDN13_05170 or cdf:CD630_07590 or pca:Pcar_1397 or ctae:BGI42_07810

3. PTAALT-RXN (rxn28107_c), EC 2.3.1.-, 2.3.1.222, 2.3.1.8
   Propionyl-CoA + Phosphate <-> Propionyl phosphate + CoA  (cytosol)
   Genes: cdc:CD196_2524 or pdc:CDIF630_02124 or rtg:NCTC13098_06494

4. ATP:propanoate phosphotransferase (rxn28091_c), EC 2.7.2.1, 2.7.2.15
   ATP + Propionate <-> ADP + Propionyl phosphate  (cytosol)
   Genes: cdf:CD630_11750

5. Propanoate:CoA ligase (ADP-forming) (rxn00669_c), EC 6.2.1.13
   Propionate + ATP + CoA <-> ADP + Phosphate + Propionyl-CoA  (cytosol)
   Genes: tgg:A3K92_07265

6. Propane-1,3-diol:NAD+ 1-oxidoreductase (rxn01710_c), EC 1.1.1.1, 1.1.1.202
   Propanal + NADH + H+ <-> Optal + NAD  (cytosol)
   Genes: pdc:CDIF630_02111

7. Lactoyl-CoA hydro-lyase (rxn02123_c), EC 4.2.1.54
   Lactoyl-CoA <-> Acrylyl-CoA + H2O  (cytosol)
   Genes: cno:NT01CX_2368 or dmi:Desmer_1800 or meg:DKB62_04100

8. Acetoacetyl-CoA:acetate CoA-transferase (rxn00990_c), EC 2.8.3.-, 2.8.3.8
   Acetate + Acetoacetyl-CoA <-> Acetyl-CoA + Acetoacetate  (cytosol)
   Genes: cdf:CD630_26780 or cdc:CD196_2518

9. Glycerone-Phosphate Phosphate-Lyase (Methylglyoxal-Forming) (rxn00748_c), EC 4.2.3.3
   Glycerone-phosphate -> Phosphate + 2-Oxopropanal  (cytosol)
   Genes: cdf:CD630_11530

10. 3-Oxopropanoate:Nadp+ Oxidoreductase (Coa-Malonylating) (rxn00532_c), EC 1.2.1.-, 1.2.1.18, 1.2.1.75
   NADP + CoA + 3-Oxopropanoate <-> NADPH + H+ + Malonyl-CoA  (cytosol)

Genes: cdc:CD196_2027, pdc:CDIF630_02111, cno:NT01CX_2368, dmi:Desmer_1800, meg:DKB62_04100, cdf:CD630_26780, cdc:CD196_2518, cdc:CD196_2524, pdc:CDIF630_02124, rtg:NCTC13098_06494, cdf:CD630_11530, cale:FDN13_05170, cdf:CD630_07590, pca:Pcar_1397, ctae:BGI42_07810, tgg:A3K92_07265, cdf:CD630_11750